Pathway: Fructose and mannose metabolism - Endosymbiont of Rhynchophorus ferrugineus
KEGG pathway eor00051
Organism: Endosymbiont of Rhynchophorus ferrugineus (Prokaryotes > Bacteria > other Gammaproteobacteria > Nardonella)
Projected from a reference pathway through KEGG orthologs, so not all of it need apply to this organism.
Only part of this genome's gene assignments is listed here.
Class: Metabolism > Carbohydrate metabolism

## Reactions
* D-Glyceraldehyde 3-phosphate <=> Glycerone phosphate (R01015, EC 5.3.1.1). Catalysed by triosephosphate isomerase (TIM): tpiA (NARRFE1_00830).
